One subsystem of Path2Models BMID000000140807, a genome-scale metabolic model of Staphylococcus aureus (strain N315): 6 reactions and 7 genes.
The model assigns no subsystems; reactions are grouped by the KEGG pathway of their KEGG reaction, so a group may be only a fragment of its pathway. Arrows are two-way because the pipeline did not curate directions.

reaction | equation | compartment | EC | gene rule | PMID
Acetyl-CoA:acetyl-CoA C-acetyltransferase | CoA + acetoacetyl-CoA(4-) <=> 2 acetyl-CoA(4-) | intracellular | 2.3.1.16, 2.3.1.9 | SA0342 or SA0534 | -
R05586 | CoA + 3-oxopimeloyl-CoA(5-) <=> acetyl-CoA(4-) + glutaryl-CoA(5-) | intracellular | 2.3.1.- | SA2342 | -
Succinyl-CoA:acetyl-CoA C-acyltransferase | CoA + 3-oxoadipyl-CoA(5-) <=> acetyl-CoA(4-) + succinyl-CoA(5-) | intracellular | 2.3.1.-, 2.3.1.16, 2.3.1.174 | SA0223 | -
acetaldehyde:NAD+ oxidoreductase (CoA-acetylating) | H(+) + NADH(2-) + acetyl-CoA(4-) <=> CoA + acetaldehyde + NAD(+) | intracellular | 1.2.1.10 | SA0143 | -
(S)-3-Hydroxybutanoyl-CoA:NADP+ oxidoreductase | H(+) + acetoacetyl-CoA(4-) + NADPH <=> (S)-3-hydroxybutanoyl-CoA(4-) + NADP(+) | intracellular | 1.1.1.157, 1.1.1.35 | SA0224 | -
R03966 | (3E)-2-oxohex-3-enedioate <=> (3E)-2-oxohex-3-enedioate | intracellular | 5.3.2.-, 5.3.2.6 | SAS044 | -

Genes: SA0342, SA0534, SA2342, SA0223, SAS044, SA0143, SA0224

Subsystem: Benzoate degradation